workspaceWorkingMsiModel25Aug (franciscozorrilla/Chalmers-iGEM2018): Arginine biosynthesis
Organism: an organism or community that the file does not name
19 reactions and 20 genes.

1. acetylglutamate kinase (r_0115), EC 1.2.1.38, 2.7.2.8
   ATP + N-acetyl-L-glutamate => ADP + N-acetyl-L-gamma-glutamyl phosphate  (system)
   Genes: KQC44383.1
   Note: Reaction included by getModelFromHomology

2. N-acetyl-g-glutamyl-phosphate reductase (r_0759), EC 1.2.1.38, 2.7.2.8
   H+ + N-acetyl-L-gamma-glutamyl phosphate + NADPH => 2-acetamido-5-oxopentanoate + NADP(+) + phosphate  (system)
   Genes: KQC44383.1
   Note: Reaction included by getModelFromHomology

3. acteylornithine transaminase (r_0118), EC 2.6.1.11
   2-acetamido-5-oxopentanoate + L-glutamate => 2-oxoglutarate + N(2)-acetyl-L-ornithine  (system)
   Genes: KQC41265.1
   Note: Reaction included by getModelFromHomology

4. aspartate transaminase (r_0216), EC 2.6.1.1
   2-oxoglutarate + L-aspartate <=> L-glutamate + oxaloacetate  (system)
   Genes: KQC42154.1 or KQC42727.1
   Note: Reaction included by getModelFromHomology

5. aspartate transaminase (r_0217), EC 2.6.1.1
   L-glutamate + oxaloacetate => 2-oxoglutarate + L-aspartate  (system)
   Genes: KQC42154.1 or KQC42727.1
   Note: Reaction included by getModelFromHomology

6. glutamate dehydrogenase (NADP) (r_0471), EC 1.4.1.4
   2-oxoglutarate + ammonium + H+ + NADPH => H2O + L-glutamate + NADP(+)  (system)
   Genes: KQC40809.1 or KQC45699.1
   Note: Reaction included by getModelFromHomology

7. glutamate dehydrogenase (NAD) (r_0470), EC 1.4.1.2
   H2O + L-glutamate + NAD => 2-oxoglutarate + ammonium + H+ + NADH  (system)
   Genes: KQC45159.1
   Note: Reaction included by getModelFromHomology

8. L-alanine transaminase (r_0674), EC 2.6.1.2
   2-oxoglutarate + L-alanine <=> L-glutamate + pyruvate  (system)
   Genes: KQC42211.1 or KQC44857.1
   Note: Reaction included by getModelFromHomology

9. glutamine synthetase (r_0476), EC 6.3.1.2
   ammonium + ATP + L-glutamate => ADP + H+ + L-glutamine + phosphate  (system)
   Genes: KQC40652.1
   Note: Reaction included by getModelFromHomology

10. N-acteylglutamate synthase (r_0761), EC 2.3.1.1, 2.3.1.35
   acetyl-CoA + L-glutamate => CoA + H+ + N-acetyl-L-glutamate  (system)
   Genes: KQC41820.1 or KQC43034.1
   Note: Reaction included by getModelFromHomology

11. ornithine transacetylase (r_0818), EC 2.3.1.1, 2.3.1.35
   L-glutamate + N(2)-acetyl-L-ornithine => N-acetyl-L-glutamate + ornithine  (system)
   Genes: KQC41820.1
   Note: Reaction included by getModelFromHomology

12. ornithine carbamoyltransferase (r_0816), EC 2.1.3.3
   carbamoyl phosphate + ornithine => H+ + L-citrulline + phosphate  (system)
   Genes: KQC43049.1
   Note: Reaction included by getModelFromHomology

13. argininosuccinate synthase (r_0208), EC 6.3.4.5
   ATP + L-aspartate + L-citrulline <=> (N(omega)-L-arginino)succinic acid + AMP + diphosphate + H+  (system)
   Genes: KQC41190.1
   Note: Reaction included by getModelFromHomology

14. argininosuccinate lyase (r_0207), EC 4.3.2.1
   (N(omega)-L-arginino)succinic acid <=> fumarate + L-arginine  (system)
   Genes: KQC43555.1
   Note: Reaction included by getModelFromHomology

15. arginase (r_0206), EC 3.5.3.1
   H2O + L-arginine => ornithine + urea  (system)
   Genes: KQC40521.1 or KQC45837.1
   Note: Reaction included by getModelFromHomology

16. urea carboxylase (r_1075), EC 3.5.1.54, 6.3.4.6
   ATP + bicarbonate + urea => ADP + H+ + phosphate + urea-1-carboxylic acid  (system)
   Genes: KQC43932.1 or KQC45608.1 or KQC45617.1
   Note: Reaction included by getModelFromHomology

17. allophanate hydrolase (r_0191), EC 3.5.1.54, 6.3.4.6
   3 H+ + H2O + urea-1-carboxylic acid => 2 ammonium + 2 CO2  (system)
   Genes: KQC43932.1 or KQC45608.1 or KQC45617.1
   Note: Reaction included by getModelFromHomology

18. tyrosine transaminase (r_1065), EC 2.6.1.1
   3-(4-hydroxyphenyl)pyruvate + L-glutamate => 2-oxoglutarate + L-tyrosine  (system)
   Genes: KQC42154.1 or KQC42727.1
   Note: Reaction included by getModelFromHomology

19. L-erythro-4-hydroxyglutamate:2-oxoglutarate aminotransferase (r_0681), EC 2.6.1.1
   2-oxoglutarate + erythro-4-hydroxy-L-glutamic acid => 4-hydroxy-2-oxoglutarate + L-glutamate  (system)
   Genes: KQC42154.1 or KQC42727.1
   Note: Reaction included by getModelFromHomology

Genes: KQC44383.1, KQC41265.1, KQC43932.1, KQC45608.1, KQC45617.1, KQC40521.1, KQC45837.1, KQC43555.1, KQC41190.1, KQC42154.1, KQC42727.1, KQC45159.1, KQC40809.1, KQC45699.1, KQC40652.1, KQC42211.1, KQC44857.1, KQC41820.1, KQC43034.1, KQC43049.1